Chlorocyclohexane and chlorobenzene degradation in Micromonospora aurantiaca (strain ATCC 27029 / DSM 43813 / JCM 10878 / NBRC 16125 / INA 9442)
Subsystem of Path2Models BMID000000141622, a genome-scale metabolic model of Micromonospora aurantiaca (strain ATCC 27029 / DSM 43813 / JCM 10878 / NBRC 16125 / INA 9442). It holds 8 reactions and 8 genes.
The model assigns no subsystems; reactions are grouped by the KEGG pathway of their KEGG reaction, so a group may be only a fragment of its pathway. Arrows are two-way because the pipeline did not curate directions.

1. 4-carboxymethylenebut-2-en-4-olide lactonohydrolase, EC 3.1.1.45
   H2O + trans-dienelactone <=> H(+) + maleylacetate  (intracellular)
   Genes: Micau_0901 or Micau_3314 or MetaCyc_GHOD_38_MONOMER or MetaCyc_GHOD_557_MONOMER or MetaCyc_GHOD_913_MONOMER or MetaCyc_GHOD_1261_MONOMER

2. 4-Carboxymethylenebut-2-en-4-olide lactonohydrolase, EC 3.1.1.45
   H2O + 4-carboxylatomethylenebut-2-en-4-olide <=> H(+) + maleylacetate  (intracellular)
   Genes: Micau_0901 or Micau_3314 or MetaCyc_GHOD_38_MONOMER or MetaCyc_GHOD_557_MONOMER or MetaCyc_GHOD_913_MONOMER or MetaCyc_GHOD_1261_MONOMER

3. Chloroacetic acid halidohydrolase, EC 3.8.1.10, 3.8.1.2, 3.8.1.3, 3.8.1.9
   H(+) + glycolate + Cl(-) <=> chloroacetate + H2O  (intracellular)
   Genes: Micau_2861

4. 4-carboxymethylenebut-2-en-4-olide lactonohydrolase, EC 3.1.1.45
   H2O + 2,5-dichloro-trans-dienelactone <=> H(+) + 2,5-dichloro-4-oxohex-2-enedioate(2-)  (intracellular)
   Genes: Micau_0901 or Micau_3314

5. benzene,NADH:oxygene 1,2-oxidoreductase, EC 1.14.12.3
   H(+) + NADH(2-) + benzene + dioxygen <=> cis-1,2-dihydrobenzene-1,2-diol + NAD(+)  (intracellular)
   Genes: Micau_4316

6. R05511, EC 3.1.1.45
   H2O + cis-2-chloro-4-carboxylatomethylenebut-2-en-1,4-olide <=> H(+) + 2-chloromaleylacetate  (intracellular)
   Genes: Micau_0901 or Micau_3314

7. Protoanemonin lactonohydrolase, EC 3.1.1.45
   H2O + protoanemonin <=> H(+) + cis-Acetylacrylate  (intracellular)
   Genes: Micau_0901 or Micau_3314

8. 2,3,5-trichlorodienelactone lactonohydrolase, EC 3.1.1.45
   H2O + 2,3,5-Trichlorodienelactone <=> H(+) + 2,3,5-trichloromaleylacetic acid  (intracellular)
   Genes: Micau_0901 or Micau_3314

Genes: Micau_0901, Micau_3314, MetaCyc_GHOD_38_MONOMER, MetaCyc_GHOD_557_MONOMER, MetaCyc_GHOD_913_MONOMER, MetaCyc_GHOD_1261_MONOMER, Micau_2861, Micau_4316